One subsystem of Path2Models BMID000000141657, a genome-scale metabolic model of Clostridium botulinum (strain Alaska E43 / Type E3): 26 reactions and 51 genes.
The model assigns no subsystems; reactions are grouped by the KEGG pathway of their KEGG reaction, so a group may be only a fragment of its pathway. Arrows are two-way because the pipeline did not curate directions.

1. 10-Formyltetrahydrofolate:L-methionyl-tRNA N-formyltransferase, EC 2.1.2.9
   (6S)-5,6,7,8-tetrahydrofolate + N-formylmethionyl-tRNA(fMet) <=> 10-formyltetrahydrofolate(2-) + Met-tRNA(Met)  (intracellular)
   Genes: CLH_1167

2. L-Methionine:tRNAMet ligase (AMP-forming), EC 6.1.1.10
   H(+) + diphosphate(3-) + AMP + Met-tRNA(Met) <=> ATP + L-methionine zwitterion + tRNA(Met)  (intracellular)
   Genes: CLH_0096 or MetaCyc_GHKO_95_MONOMER

3. L-Cysteine:tRNA(Cys) ligase (AMP-forming), EC 6.1.1.16
   H(+) + ATP + L-cysteine zwitterion + tRNA(Cys) <=> diphosphate(3-) + AMP + L-cysteinyl-tRNA(Cys)  (intracellular)
   Genes: CLH_0216 or MetaCyc_GHKO_214_MONOMER

4. L-glutamate:tRNA(Glu) ligase (AMP-forming), EC 6.1.1.17, 6.1.1.24
   ATP + L-glutamate + tRNA(Glu) <=> diphosphate(3-) + AMP + L-glutamyl-tRNA(Glu)  (intracellular)
   Genes: CLH_2322 or MetaCyc_GHKO_2314_MONOMER

5. Glu-tRNA(Gln):L-glutamine amido-ligase(ADP-forming), EC 6.3.5.7
   H2O + ATP + L-glutamine zwitterion + L-glutamyl-tRNA(Glu) <=> 2 H(+) + ADP + L-glutamate + Gln-tRNA(Gln) + phosphate  (intracellular)
   Genes: CLH_0397 or CLH_0398 or CLH_0399 or MetaCyc_GHKO_395_MONOMER or MetaCyc_GHKO_396_MONOMER or MetaCyc_GHKO_397_MONOMER

6. L-Glutamine:tRNA(Gln) ligase (AMP-forming), EC 6.1.1.18
   H(+) + diphosphate(3-) + AMP + Gln-tRNA(Gln) <=> ATP + L-glutamine zwitterion + tRNA(Gln)  (intracellular)

7. Asp-tRNA(Asn):L-glutamine amido-ligase (ADP-forming), EC 6.3.5.6
   H2O + ATP + L-glutamine zwitterion + L-aspartyl-tRNA(Asn) <=> 2 H(+) + ADP + L-glutamate + Asn-tRNA(Asn) + phosphate  (intracellular)
   Genes: CLH_0397 or CLH_0398 or CLH_0399

8. L-Asparagine:tRNA(Asn) ligase (AMP-forming), EC 6.1.1.22
   H(+) + diphosphate(3-) + AMP + Asn-tRNA(Asn) <=> L-asparagine zwitterion + ATP + tRNA(Asn)  (intracellular)
   Genes: CLH_0134 or MetaCyc_GHKO_133_MONOMER

9. L-Glutamate:tRNA(Gln) ligase (AMP-forming), EC 6.1.1.24
   H(+) + ATP + tRNA(Gln) + L-glutamate <=> diphosphate(3-) + AMP + L-glutamyl-tRNA(Glu)  (intracellular)
   Genes: MetaCyc_GHKO_2314_MONOMER

10. L-Isoleucine:tRNA(Ile) ligase (AMP-forming), EC 6.1.1.5
   H(+) + diphosphate(3-) + AMP + L-isoleucyl-tRNA(Ile) <=> L-isoleucine zwitterion + ATP + tRNA(Ile)  (intracellular)
   Genes: CLH_0078 or MetaCyc_GHKO_77_MONOMER

11. L-Histidine:tRNA(His) ligase (AMP-forming), EC 6.1.1.21
   H(+) + diphosphate(3-) + AMP + L-histidyl-tRNA(His) <=> L-histidine zwitterion + ATP + tRNA(His)  (intracellular)
   Genes: CLH_0969 or MetaCyc_GHKO_965_MONOMER

12. L-Phenylalanine:tRNA(Ala) ligase (AMP-forming), EC 6.1.1.20
   H(+) + diphosphate(3-) + AMP + L-phenylalanyl-tRNA(Phe) <=> ATP + tRNA(Phe) + L-phenylalanine  (intracellular)
   Genes: CLH_2241 or CLH_2242 or MetaCyc_GHKO_2233_MONOMER or MetaCyc_GHKO_2234_MONOMER

13. L-Arginine:tRNA(Arg) ligase (AMP-forming), EC 6.1.1.19
   2 H(+) + diphosphate(3-) + AMP + Arg-tRNA(Arg) <=> ATP + L-argininium(1+) + tRNA(Arg)  (intracellular)
   Genes: CLH_2328 or MetaCyc_GHKO_2320_MONOMER

14. glycine:tRNA(Gly) ligase (AMP-forming), EC 6.1.1.14
   H(+) + diphosphate(3-) + AMP + glycyl-tRNA(Gly) <=> glycine + ATP + tRNA(Gly)  (intracellular)
   Genes: CLH_0180 or MetaCyc_GHKO_179_MONOMER

15. L-Aspartate:tRNA(Asp) ligase (AMP-forming), EC 6.1.1.12, 6.1.1.23
   ATP + L-aspartate(1-) + tRNA(Asp) <=> diphosphate(3-) + AMP + L-aspartyl-tRNA(Asn)  (intracellular)
   Genes: CLH_0970 or MetaCyc_GHKO_966_MONOMER

16. L-Serine:tRNA(Ser) ligase (AMP-forming), EC 6.1.1.11
   H(+) + diphosphate(3-) + AMP + L-seryl-tRNA(Ser) <=> ATP + L-serine + tRNA(Ser)  (intracellular)
   Genes: CLH_0018 or MetaCyc_GHKO_17_MONOMER

17. L-serine:tRNASec ligase (AMP-forming), EC 6.1.1.11
   H(+) + ATP + L-serine + tRNA(Sec) <=> diphosphate(3-) + AMP + L-seryl-tRNA(Sec)  (intracellular)
   Genes: CLH_0018 or MetaCyc_GHKO_17_MONOMER

18. L-Valine:tRNAVal ligase (AMP-forming), EC 6.1.1.9
   H(+) + diphosphate(3-) + AMP + L-valyl-tRNA(Val) <=> L-valine zwitterion + ATP + tRNA(Val)  (intracellular)
   Genes: CLH_2274 or MetaCyc_GHKO_2266_MONOMER

19. L-Alanine:tRNA(Ala) ligase (AMP-forming), EC 6.1.1.7
   H(+) + diphosphate(3-) + AMP + Ala-tRNA(Ala) <=> ATP + L-alanine zwitterion + tRNA(Ala)  (intracellular)
   Genes: CLH_1125 or MetaCyc_GHKO_1121_MONOMER

20. L-Lysine:tRNALys ligase (AMP-forming), EC 6.1.1.6
   H(+) + ATP + L-lysinium(1+) + MNXM95609 <=> diphosphate(3-) + AMP + L-lysyl-tRNA(Lys)  (intracellular)
   Genes: CLH_0171 or MetaCyc_GHKO_170_MONOMER

21. L-Leucine:tRNA(Leu) ligase (AMP-forming), EC 6.1.1.4
   H(+) + diphosphate(3-) + AMP + Leu-tRNA(Leu) <=> L-leucine zwitterion + ATP + tRNA(Leu)  (intracellular)
   Genes: CLH_2897 or MetaCyc_GHKO_2888_MONOMER

22. L-Threonine:tRNA(Thr) ligase (AMP-forming), EC 6.1.1.3
   H(+) + diphosphate(3-) + AMP + L-threonyl-tRNA(Thr) <=> L-threonine zwitterion + ATP + tRNA(Thr)  (intracellular)
   Genes: CLH_0333 or CLH_1565 or MetaCyc_GHKO_332_MONOMER or MetaCyc_GHKO_1560_MONOMER

23. L-Tryptophan -tRNA(Trp) ligase (AMP-forming), EC 6.1.1.2
   H(+) + diphosphate(3-) + AMP + L-tryptophyl-tRNA(Trp) <=> ATP + tRNA(Trp) + L-tryptophan zwitterion  (intracellular)
   Genes: CLH_2918 or MetaCyc_GHKO_2909_MONOMER

24. L-Tyrosine:tRNA(Tyr) ligase (AMP-forming), EC 6.1.1.1
   H(+) + diphosphate(3-) + AMP + L-tyrosyl-tRNA(Tyr) <=> ATP + L-tyrosine zwitterion + tRNA(Tyr)  (intracellular)
   Genes: CLH_1895 or CLH_2913 or MetaCyc_GHKO_1887_MONOMER or MetaCyc_GHKO_2904_MONOMER

25. L-proline:tRNA(Pro) ligase (AMP-forming), EC 6.1.1.15
   H(+) + diphosphate(3-) + AMP + L-prolyl-tRNA(Pro) <=> L-proline + ATP + tRNA(Pro)  (intracellular)
   Genes: CLH_0215 or MetaCyc_GHKO_213_MONOMER

26. selenophosphate:L-seryl-tRNASec selenium transferase, EC 2.9.1.1
   H(+) + phosphate + L-selenocysteinyl-tRNA(Sec) <=> selenophosphate + L-seryl-tRNA(Sec)  (intracellular)

Genes: CLH_1167, CLH_2322, MetaCyc_GHKO_2314_MONOMER, CLH_0078, MetaCyc_GHKO_77_MONOMER, CLH_0134, MetaCyc_GHKO_133_MONOMER, CLH_0969, MetaCyc_GHKO_965_MONOMER, CLH_2241, CLH_2242, MetaCyc_GHKO_2233_MONOMER, MetaCyc_GHKO_2234_MONOMER, CLH_2328, MetaCyc_GHKO_2320_MONOMER, CLH_0216, MetaCyc_GHKO_214_MONOMER, CLH_0180, MetaCyc_GHKO_179_MONOMER, CLH_0970, MetaCyc_GHKO_966_MONOMER, CLH_0018, MetaCyc_GHKO_17_MONOMER, CLH_0096, MetaCyc_GHKO_95_MONOMER, CLH_2274, MetaCyc_GHKO_2266_MONOMER, CLH_1125, MetaCyc_GHKO_1121_MONOMER, CLH_0171, MetaCyc_GHKO_170_MONOMER, CLH_2897, MetaCyc_GHKO_2888_MONOMER, CLH_0333, CLH_1565, MetaCyc_GHKO_332_MONOMER, MetaCyc_GHKO_1560_MONOMER, CLH_2918, MetaCyc_GHKO_2909_MONOMER, CLH_1895, CLH_2913, MetaCyc_GHKO_1887_MONOMER, MetaCyc_GHKO_2904_MONOMER, CLH_0215, MetaCyc_GHKO_213_MONOMER, CLH_0397, CLH_0398, CLH_0399, MetaCyc_GHKO_395_MONOMER, MetaCyc_GHKO_396_MONOMER, MetaCyc_GHKO_397_MONOMER

Subsystem: Aminoacyl-tRNA biosynthesis